One subsystem of iAPECO1_1312 (pascalaldo/bigg_models_data), a genome-scale metabolic model of an organism or community that the file does not name: 7 reactions and 1 gene.

- Cyanate [periplasm] + H+ [periplasm] => Cyanate [cytosol] + H+ [cytosol]. Cyanate transport via proton symport (periplasm), no gene assigned.
- S-Methyl-L-methionine [periplasm] + H+ [periplasm] => H+ [cytosol] + S-Methyl-L-methionine [cytosol]. S-methylmethionine permease (periplasm), no gene assigned.
- Phosphoenolpyruvate [cytosol] + 2(alpha-D-Mannosyl)-D-glycerate [periplasm] => Pyruvate [cytosol] + 2(alpha-D-Mannosyl-6-phosphate)-D-glycerate [cytosol]. 2-O-alpha-mannosyl-D-glycerate transport via PEP:Pyr PTS (periplasm), no gene assigned.
- 3-hydroxycinnamic acid [periplasm] + H+ [periplasm] <=> H+ [cytosol] + 3-hydroxycinnamic acid [cytosol]. 3-hydroxycinnamic acid transport via proton symport; reversible (periplasm), no gene assigned.
- psicoselysine [periplasm] + H+ [periplasm] => psicoselysine [cytosol] + H+ [cytosol]. psicoselysine transport via proton symport (periplasm), no gene assigned.
- Indole [cytosol] + H+ [cytosol] => Indole [periplasm] + H+ [periplasm]. Indole transport via proton symport; irreversible (periplasm), encoded by APECO1_1551.
- 3-(3-hydroxy-phenyl)propionate [periplasm] + H+ [periplasm] <=> 3-(3-hydroxy-phenyl)propionate [cytosol] + H+ [cytosol]. 3-(3-hydroxyphenyl)propionate transport via proton symport; reversible (periplasm), no gene assigned.

Subsystem: Inner Membrane